iZM_SDSU (nnguyen3/Zmobilis-OptKnock): genome-scale metabolic model of Zymomonas mobilis subsp. mobilis ZM4 = ATCC 31821
File iZM_SDSU.xml in the GitHub repository nnguyen3/Zmobilis-OptKnock.

The model has 2286 reactions, 1880 metabolites and 718 genes. Metabolites by compartment: cytosol 1086, periplasm 408, extracellular space 386.

Subsystems (reactions, genes):
- Extracellular exchange: 379, 1
- Transport, Inner Membrane: 277, 91
- Glycerophospholipid Metabolism: 246, 16
- Cofactor and Prosthetic Group Biosynthesis: 184, 160
- G: 159, 105
- Alternate Carbon Metabolism: 145, 111
- Cell Envelope Biosynthesis: 130, 49
- Nucleotide Salvage Pathway: 114, 57
- Transport, Outer Membrane Porin: 92, 11
- Inorganic Ion Transport and Metabolism: 57, 46
- Lipopolysaccharide Biosynthesis / Recycling: 51, 25
- Membrane Lipid Metabolism: 43, 8
- Arginine and Proline Metabolism: 32, 29
- Murein Recycling: 31, 20
- Oxidative Phosphorylation: 30, 29
- Purine and Pyrimidine Biosynthesis: 26, 31
- Transport, Outer Membrane: 24, 24
- Tyrosine, Tryptophan, and Phenylalanine Metabolism: 23, 20
- Glycolysis/Gluconeogenesis: 19, 18
- Unassigned: 19, 24
- Glycine and Serine Metabolism: 19, 27
- Threonine and Lysine Metabolism: 19, 28
- Valine, Leucine, and Isoleucine Metabolism: 16, 22
- Methionine Metabolism: 15, 11
- Murein Biosynthesis: 15, 11
- Cysteine Metabolism: 14, 26
- Pentose Phosphate Pathway: 10, 10
- Nitrogen Metabolism: 10, 8
- Histidine Metabolism: 10, 14
- Citric Acid Cycle: 9, 10
- Folate Metabolism: 9, 9
- Pyruvate Metabolism: 8, 12
- Alanine and Aspartate Metabolism: 8, 13
- Methylglyoxal Metabolism: 8, 12
- Metabolite Repair: 8, 2
- Anaplerotic Reactions: 6, 7
- Glutamate Metabolism: 6, 5
- Intracellular demand: 6, 0
- Glyoxylate Metabolism: 5, 7
- Biomass and maintenance functions: 2, 1
- tRNA Charging: 1, 2
- Amino acids and related molecules: 1, 0

Biomass reaction E. coli biomass objective function (iML1515) - core - with 75.37 GAM estimate: 4.46356e-05 10-Formyltetrahydrofolate [cytosol] + 4.46356e-05 Pyridoxal 5'-phosphate [cytosol] + 0.000604997 Two disacharide linked murein units, tripeptide crosslinked tetrapeptide (A2pm->D-ala) (middle of chain) [periplasm] + 0.284947 L-Threonine [cytosol] + 0.000116002 Cardiolipin (tetrahexadec-9-enoyl, n-C16:1) [periplasm] + 4.46356e-05 Reduced glutathione [cytosol] + 4.46356e-05 Thiamine diphosphate [cytosol] + 1.87659e-05 Nickel [cytosol] + 4.01462e-05 Manganese [cytosol] + 1.40112e-06 Molybdopterin guanine dinucleotide [cytosol] + 4.46356e-05 Siroheme [cytosol] + 0.375998 L-Serine [cytosol] + 0.136603 CTP [cytosol] + 5.58445e-05 Acetyl-CoA [cytosol] + 0.321056 L-Arginine [cytosol] + 0.322642 L-Aspartate [cytosol] + 0.00134499 Two linked disacharide tripeptide murein units (uncrosslinked, middle of chain) [periplasm] + 4.46356e-05 5-Methyltetrahydrofolate [cytosol] + 0.000366492 Nicotinamide adenine dinucleotide [cytosol] + 0.000504007 Magnesium [cytosol] + 0.135888 L-Methionine [cytosol] + 0.000756039 Ammonium [cytosol] + 4.46356e-05 Chorismate [cytosol] + 1.98117e-05 Zinc [cytosol] + 0.150179 L-Tyrosine [cytosol] + 0.0481691 L-Cysteine [cytosol] + 4.46356e-05 S-Adenosyl-L-methionine [cytosol] + 0.071958 L-Tryptophan [cytosol] + 0.288952 L-Lysine [cytosol] + 75.5303 ATP [cytosol] + 4.46356e-05 5,6,7,8-Tetrahydrofolate [cytosol] + 0.0341864 DTTP [cytosol] + 0.0044494 Phosphatidylethanolamine (dihexadecanoyl, n-C16:0) [periplasm] + 0.00106782 Phosphatidylglycerol (dihexadecanoyl, n-C16:0) [periplasm] + 0.22205 Glycogen [cytosol] + 0.0280265 DCTP [cytosol] + 0.0002966 Cardiolipin (tetrahexadecanoyl, n-C16:0) [periplasm] + 0.00513408 Cardiolipin (tetraoctadec-11-enoyl, n-C18:1) [periplasm] + 0.000488505 Core oligosaccharide lipid A [extracellular space] + 0.0770286 Phosphatidylethanolamine (dioctadec-11-enoyl, n-C18:1) [periplasm] + 1.45247e-06 Co2+ [cytosol] + 0.166627 UTP [cytosol] + 0.0113405 Potassium [cytosol] + 0.000390133 Fe2+ [cytosol] + 0.0328837 DATP [cytosol] + 8.94713e-05 Nicotinamide adenine dinucleotide phosphate [cytosol] + 0.319165 L-Glutamate [cytosol] + 0.00134988 Spermidine [cytosol] + 0.369234 L-Isoleucine [cytosol] + 4.46356e-05 Heme O [cytosol] + 0.00538097 Two linked disacharide tetrapeptide murein units (uncrosslinked, middle of chain) [periplasm] + 0.215112 L-Glutamine [cytosol] + 0.018487 Phosphatidylglycerol (dioctadec-11-enoyl, n-C18:1) [periplasm] + 0.000453635 Iron (Fe3+) [cytosol] + 1.40112e-06 Molybdopterin cytosine dinucleotide [cytosol] + 0.571148 L-Alanine [cytosol] + 0.220067 L-Phenylalanine [cytosol] + 4.46356e-05 5,10-Methylenetetrahydrofolate [cytosol] + 4.46356e-05 2-Demethylmenaquinol 8 [cytosol] + 4.1192e-05 Copper [cytosol] + 6.00479e-07 Lipoate (protein bound) [cytosol] + 1.10088e-05 Undecaprenyl diphosphate [cytosol] + 69.7396 H2O [cytosol] + 0.000302404 Calcium [cytosol] + 0.416319 Glycine [cytosol] + 6.20494e-06 Malonyl CoA [cytosol] + 0.00544797 Two disacharide linked murein units, tetrapeptide corsslinked tetrapeptide (A2pm->D-ala) (middle of chain) [periplasm] + 4.46356e-05 Menaquinol 8 [cytosol] + 0.000302404 Chloride [cytosol] + 0.00174003 Phosphatidylethanolamine (dihexadec-9enoyl, n-C16:1) [periplasm] + 0.130727 L-Histidine [cytosol] + 1.51057e-06 [2Fe-2S] iron-sulfur cluster [cytosol] + 4.46356e-05 Riboflavin [cytosol] + 0.000417607 Phosphatidylglycerol (dihexadec-9-enoyl, n-C16:1) [periplasm] + 0.000252032 Sulfate [cytosol] + 0.00665931 Putrescine [cytosol] + 0.145584 GTP [cytosol] + 4.00319e-07 Biotin [cytosol] + 4.46356e-05 Protoheme [cytosol] + 6.70534e-05 Nicotinamide adenine dinucleotide phosphate - reduced [cytosol] + 0.348384 L-Valine [cytosol] + 0.265557 L-Proline [cytosol] + 4.06691e-07 Molybdate [cytosol] + 1.51057e-05 [4Fe-4S] iron-sulfur cluster [cytosol] + 9.00718e-06 Nicotinamide adenine dinucleotide - reduced [cytosol] + 0.000115292 Coenzyme A [cytosol] + 0.214225 L-Asparagine [cytosol] + 0.560691 L-Leucine [cytosol] + 4.46356e-05 Enterochelin [cytosol] + 0.000672997 Three disacharide linked murein units (tetrapeptide crosslinked tetrapeptide (A2pm->D-ala) & tetrapeptide corsslinked tetrapeptide (A2pm->D-ala)) (middle of chain) [periplasm] + 0.0298692 DGTP [cytosol] + 4.46356e-05 Flavin adenine dinucleotide oxidized [cytosol] + 1.96156e-05 Succinyl-CoA [cytosol] => 75.37 H+ [cytosol] + 75.37 ADP [cytosol] + 75.3698 Phosphate [cytosol] + 0.734056 Diphosphate [cytosol]